Pentose phosphate pathway in Escherichia coli H591
Subsystem of AGORA2 Escherichia coli H591, a genome-scale metabolic model of Escherichia coli H591, version 2.01. It holds 30 reactions and 41 genes.

- 5-Dehydro-D-gluconate + H+ + NADPH <-> D-gluconate + NADP+ in the cytosol. 5-dehydro-D-gluconate reductase (EC 1.1.1.69), no gene assigned. MetaNetX MNXR7181.
- D-gluconate -> 2-Dehydro-3-deoxy-D-gluconate + H2O in the cytosol. Gluconate dehydratase (EC 4.2.1.39), encoded by WP_001273741.1. MetaNetX MNXR7637.
- ATP + D-gluconate -> 6-Phospho-D-gluconate + ADP + H+ in the cytosol. gluconokinase (EC 2.7.1.12), encoded by (WP_000108330.1 or ECPG_RS06035) or (ECPG_RS06035 or WP_000108330.1). Rhea 19436; KEGG R01737; MetaNetX MNXR100390.
- 6-Phospho-D-gluconate -> 2-Dehydro-3-deoxy-D-gluconate 6-phosphate + H2O in the cytosol. 6-phosphogluconate dehydratase (EC 4.2.1.12), encoded by 656408.3.2021_2.peg. MetaNetX MNXR1874.
- 2-Dehydro-3-deoxy-D-gluconate 6-phosphate -> Glyceraldehyde 3-phosphate + Pyruvate in the cytosol. 2-dehydro-3-deoxy-phosphogluconate aldolase (EC 4.1.2.14), no gene assigned.
- 2-deoxy-D-ribose 5-phosphate(2-) <-> Acetaldehyde + Glyceraldehyde 3-phosphate in the cytosol. 2-Deoxy-D-ribose-5-phosphate acetaldehyde-lyase (EC 4.1.2.4), encoded by ECPG_RS01175. MetaNetX MNXR50871.
- Glyceraldehyde 3-phosphate + Sedoheptulose 7-phosphate <-> D-Erythrose 4-phosphate + D-Fructose 6-phosphate in the cytosol. Transaldolase (EC 2.2.1.2), encoded by 656408.3.2743_41.peg or 656408.3.4957_41.peg. KEGG R01827; MetaNetX MNXR104715.
- Sedoheptulose 1,7-bisphosphate <-> Dihydroxyacetone phosphate + D-Erythrose 4-phosphate in the cytosol. Sedoheptulose 1,7-bisphosphate D-glyceraldehyde-3-phosphate-lyase (EC 4.1.2.13), encoded by ECPG_RS08780 or ECPG_RS12830. MetaNetX MNXR2186.
- D-Erythrose 4-phosphate + D-xylulose 5-phosphate(2-) <-> D-Fructose 6-phosphate + Glyceraldehyde 3-phosphate in the cytosol. Transketolase (EC 2.2.1.1), encoded by 656408.3.2744_42.peg or 656408.3.3244_42.peg. KEGG R01830; MetaNetX MNXR104869.
- H+ + Thiamine diphosphate + D-xylulose 5-phosphate(2-) <-> alpha,beta-Dihydroxyethyl-ThDP + Glyceraldehyde 3-phosphate in the cytosol. D-xylulose-5-phosphate:thiamin diphosphate glycolaldehydetransferase, encoded by WP_000006806.1.
- alpha-D-Ribose 5-phosphate + D-xylulose 5-phosphate(2-) <-> Glyceraldehyde 3-phosphate + Sedoheptulose 7-phosphate in the cytosol. Transketolase (EC 2.2.1.1), encoded by 656408.3.2744_42.peg or 656408.3.3244_42.peg. MetaNetX MNXR104868.
- ATP + Sedoheptulose 7-phosphate -> ADP + H+ + Sedoheptulose 1,7-bisphosphate in the cytosol. ATPSedoheptulose 7-phosphate 1-phosphotransferase (EC 2.7.1.11), encoded by ECPG_RS03605. MetaNetX MNXR4174.
- 6-Phospho-D-gluconate + NADP+ -> CO2 + NADPH + D-ribulose 5-phosphate(2-) in the cytosol. Phosphogluconate Dehydrogenase (EC 1.1.1.351, 1.1.1.44), encoded by 656408.3.2226_18.peg. Rhea 10119; KEGG R01528; MetaNetX MNXR100389.
- D-ribulose 5-phosphate(2-) <-> D-xylulose 5-phosphate(2-) in the cytosol. Ribulose 5-Phosphate 3-Epimerase (EC 5.1.3.1), encoded by (ECPG_RS06300 or WP_000816280.1) or (ECPG_RS13280 or WP_000691185.1). KEGG R01529; MetaNetX MNXR104083.
- alpha-D-Ribose 5-phosphate <-> D-ribulose 5-phosphate(2-) in the cytosol. Ribose-5-Phosphate Isomerase (EC 5.3.1.6), encoded by 656408.3.4587_40.peg. MetaNetX MNXR104084.
- ATP + 2-deoxy-D-ribose -> 2-deoxy-D-ribose 5-phosphate(2-) + ADP + H+ in the cytosol. Deoxyribokinase (EC 2.7.1.15), encoded by ECPG_RS04445 or ECPG_RS07950 or WP_001300603.1 or WP_000621656.1. Rhea 30874; KEGG R02750; MetaNetX MNXR97781.
- 2-Deoxy-D-ribose 1-phosphate <-> 2-deoxy-D-ribose 5-phosphate(2-) in the cytosol. 2-Deoxy-D-Ribose 1-Phosphate 1, 5-Phosphomutase Ec:5.4.2.7, encoded by (ECPG_RS01165 or WP_000816471.1 or WP_000090592.1) or ECPG_RS02460. MetaNetX MNXR4396.
- D-Glucose 6-phosphate + NADP+ -> 6-phospho-D-glucono-1,5-lactone + H+ + NADPH in the cytosol. glucose 6-phosphate dehydrogenase, encoded by WP_000301727.1 or ECPG_RS14245.
- 6-phospho-D-glucono-1,5-lactone + H2O -> 6-Phospho-D-gluconate + H+ in the cytosol. 6-Phosphogluconolactonase (EC 3.1.1.31), encoded by 656408.3.709_32.peg. Rhea 12559; KEGG R02035; MetaNetX MNXR102539.
- D-glucose [periplasm] + H2O [periplasm] + Ubiquinone-8 [cytosol] -> D-gluconate [periplasm] + H+ [periplasm] + Ubiquinol-8 [cytosol]. Glucose dehydrogenase (ubiquinone-8 as acceptor), periplasmatic, no gene assigned.
- beta D-glucose + Menaquinone 8 <-> Gluconolactone + Menaquinol 8 in the cytosol. beta-D-Glucose:quinone 1-oxoreductase (menaquinone), encoded by 656408.3.5084_17.peg.
- beta D-glucose + Ubiquinone-8 -> Gluconolactone + Ubiquinol-8 in the cytosol. beta-D-Glucose:quinone 1-oxoreductase (ubiquinone), irreversible, encoded by 656408.3.5084_17.peg.
- Sedoheptulose + ATP <-> Sedoheptulose 1-phosphate + ADP + H+ in the cytosol. ATP:Sedoheptulose 1-Phosphotransferase (EC 2.7.1.3), encoded by ECPG_RS03320. KEGG R03819.
- 5-Dehydro-D-gluconate + H+ + NADH <-> L-Idonate + NAD+ in the cytosol. L-idonate 5-dehydrogenase (EC 1.1.1.264), no gene assigned. MetaNetX MNXR21918.
- alpha-D-Ribose 1-phosphate <-> alpha-D-Ribose 5-phosphate in the cytosol. Phosphopentomutase (EC 5.4.2.-, 5.4.2.2, 5.4.2.7), encoded by (WP_000090592.1 or WP_000816471.1 or ECPG_RS01165) or (ECPG_RS16840 or WP_000775799.1) or ECPG_RS02460. MetaNetX MNXR103115.
- ATP + alpha-D-Ribose 5-phosphate <-> AMP + H+ + 5-Phospho-alpha-D-ribose 1-diphosphate in the cytosol. Phosphoribosylpyrophosphate Synthetase (EC 2.7.6.1), encoded by WP_001298109.1 or ECPG_RS17390. MetaNetX MNXR103215.
- ATP + D-ribose -> ADP + H+ + alpha-D-Ribose 5-phosphate in the cytosol. Ribokinase (EC 2.7.1.15), encoded by ECPG_RS07950 or WP_001300603.1 or ECPG_RS04445 or WP_000621656.1. MetaNetX MNXR103431.
- ATP + D-ribulose -> ADP + H+ + D-ribulose 5-phosphate(2-) in the cytosol. D-Ribulokinase (EC 2.7.1.47), encoded by (ECPG_RS00770 or WP_000951795.1) or (WP_001195590.1 or ECPG_RS12795).
- ATP + L-Ribulose -> ADP + H+ + L-Ribulose 5-phosphate in the cytosol. L-ribulokinase (L-ribulose) (EC 2.7.1.16), encoded by WP_000951795.1 or ECPG_RS00770. MetaNetX MNXR5448.
- ATP + D-xylulose -> ADP + H+ + D-xylulose 5-phosphate(2-) in the cytosol. Xylulokinase (EC 2.7.1.17), encoded by ECPG_RS05420. KEGG R01639; MetaNetX MNXR105255.

Genes: ECPG_RS04445, ECPG_RS07950, WP_001300603.1, WP_000621656.1, ECPG_RS01175, 656408.3.2021_2.peg, ECPG_RS08780, ECPG_RS12830, WP_000301727.1, ECPG_RS14245, WP_001273741.1, 656408.3.2226_18.peg, WP_000108330.1, ECPG_RS06035, 656408.3.5084_17.peg, ECPG_RS03320, ECPG_RS03605, 656408.3.709_32.peg, WP_000090592.1, WP_000816471.1, ECPG_RS01165, ECPG_RS16840, WP_000775799.1, ECPG_RS02460, WP_001298109.1, ECPG_RS17390, ECPG_RS00770, WP_000951795.1, WP_001195590.1, ECPG_RS12795, ECPG_RS06300, WP_000816280.1, ECPG_RS13280, WP_000691185.1, 656408.3.4587_40.peg, 656408.3.2743_41.peg, 656408.3.4957_41.peg, WP_000006806.1, 656408.3.2744_42.peg, 656408.3.3244_42.peg, ECPG_RS05420